Flavobacterium_sp_S21_bc17_testmultiplegenomes (TheMEMOLab/SalmonMicrobialGenomeAtlas_SMGA): Methane metabolism
Organism: an organism or community that the file does not name
4 reactions and 5 genes.
The model file names no subsystems; reactions are grouped by the subsystem or pathway that their identifiers have in BiGG, VMH, KEGG or MetaCyc, so a group may be only a fragment of its pathway.

1. S hydroxymethylglutathione synthase (R_rxn04791), EC 4.4.1.22
   Reduced glutathione + Formaldehyde ⇌ Hydroxymethylglutathione  (cytosol)
   Genes: unknown gene

2. ATP D fructose 6 phosphate 1 phosphotransferase (R_rxn00545), EC 2.7.1.11
   ATP + D-Fructose 6-phosphate → H+ + ADP + D-Fructose 1,6-bisphosphate  (cytosol)
   Genes: Flavobacterium_sp._S21_bc17__testmultiplegenomes.RAST.CDS.1189

3. D Fructose 1 6 bisphosphate 1 phosphohydrolase (R_rxn00549), EC 3.1.3.11
   H2O + D-Fructose 1,6-bisphosphate → Phosphate + D-Fructose 6-phosphate  (cytosol)
   Genes: Flavobacterium_sp._S21_bc17__testmultiplegenomes.RAST.CDS.3393

4. D fructose 1 6 bisphosphate D glyceraldehyde 3 phosphate lyase glycerone phosphate forming (R_rxn00786), EC 4.1.2.13
   D-Fructose 1,6-bisphosphate ⇌ Dihydroxyacetone phosphate + Glyceraldehyde 3-phosphate  (cytosol)
   Genes: Flavobacterium_sp._S21_bc17__testmultiplegenomes.RAST.CDS.235 or (Flavobacterium_sp._S21_bc17__testmultiplegenomes.RAST.CDS.1469 or Flavobacterium_sp._S21_bc17__testmultiplegenomes.RAST.CDS.1524)